# Degradation of aromatic compounds - Chlamydia muridarum Nigg3 clone G28.38.1
KEGG pathway cmg01220
Organism: Chlamydia muridarum Nigg3 clone G28.38.1 (Prokaryotes > Bacteria > Chlamydiota > Chlamydia)
Projected from a reference pathway through KEGG orthologs, so not all of it need apply to this organism.
Class: Pathway map

## Reactions
Phenol => 4-Hydroxybenzoate. 4-Hydroxybenzoate <=> Phenol + CO2 (R01238, EC 4.1.1.61). Catalysed by flavin prenyltransferase: NC81_02480.
